Path2Models BMID000000141353: N-Glycan biosynthesis
Organism: Saccharomyces cerevisiae (strain ATCC 204508 / S288c)
25 reactions and 30 genes.
The model assigns no subsystems; reactions are grouped by the KEGG pathway of their KEGG reaction, so a group may be only a fragment of its pathway. Arrows are two-way because the pipeline did not curate directions.

reaction | equation | compartment | EC | gene rule | PMID
Dolichyl-diphosphate phosphohydrolase | H2O + Dolichyl diphosphate <=> 2 H(+) + Dolichyl phosphate + phosphate | intracellular | 3.6.1.43 | CAX4 | -
GDPmannose:dolichyl-phosphate O-beta-D-mannosyltransferase | H(+) + GDP-alpha-D-mannose + Dolichyl phosphate <=> Dolichyl phosphate D-mannose + GDP(2-) | intracellular | 2.4.1.83 | DPM2 or DPM1 | -
MNXR36298_i | Dolichyl phosphate + MNXM9273 <=> Dolichyl phosphate D-mannose + MNXM9265 | intracellular | 2.4.1.260 | ALG12 | -
R06259_c | Dolichyl phosphate + MNXM9265 <=> Dolichyl phosphate D-mannose + MNXM9262 | intracellular | 2.4.1.259 | ALG9 | -
R06258_c | Dolichyl phosphate + MNXM9262 <=> Dolichyl phosphate D-mannose + (alpha-D-Mannosyl)4-beta-D-mannosyl-diacetylchitobiosyldiphosphodolichol | intracellular | 2.4.1.258 | ALG3 | -
R06261_c | Dolichyl phosphate D-mannose + MNXM9273 <=> (alpha-D-Mannosyl)8-beta-D-mannosyl-diacetylchitobiosyldiphosphodolichol + Dolichyl phosphate | intracellular | 2.4.1.261 | ALG9 | -
R06262_c | Dolichyl phosphate + MNXM9336 <=> (alpha-D-Mannosyl)8-beta-D-mannosyl-diacetylchitobiosyldiphosphodolichol + Dolichyl beta-D-glucosyl phosphate | intracellular | 2.4.1.267 | ALG6 | -
UDPglucose:dolichyl-phosphate beta-D-glucosyltransferase | UDP + Dolichyl beta-D-glucosyl phosphate <=> UDP-D-glucose(2-) + Dolichyl phosphate | intracellular | 2.4.1.117 | ALG5 | -
UDP-N-acetyl-D-glucosamine:dolichyl-phosphate N-acetyl-D-glucosamine phosphotransferase | UDP-N-acetyl-alpha-D-glucosamine(2-) + Dolichyl phosphate <=> UMP(2-) + N-Acetyl-D-glucosaminyldiphosphodolichol | intracellular | 2.7.8.15 | ALG7 | -
UDP-N-acetyl-D-glucosamine:N-acetyl-D-glucosaminyl diphosphodolichol N-acetyl-D-glucosaminyltransferase | H(+) + UDP + N,N'-Diacetylchitobiosyldiphosphodolichol <=> UDP-N-acetyl-alpha-D-glucosamine(2-) + N-Acetyl-D-glucosaminyldiphosphodolichol | intracellular | 2.4.1.141 | ALG14 or ALG13 | -
CTP:dolichol O-phosphotransferase | 2 H(+) + CDP + Dolichyl phosphate <=> CTP(3-) + Dolichol | intracellular | 2.7.1.108 | SEC59 | -
dolichyl-phosphate phosphohydrolase | H2O + Dolichyl phosphate <=> phosphate + Dolichol | intracellular | 3.1.3.51 | SEC59 | -
R06264_c | Dolichyl phosphate + MNXM9308 <=> Dolichyl beta-D-glucosyl phosphate + MNXM9258 | intracellular | 2.4.1.-, 2.4.1.256 | DIE2 | -
R06263_c | Dolichyl phosphate + MNXM9258 <=> Dolichyl beta-D-glucosyl phosphate + MNXM9336 | intracellular | 2.4.1.265 | ALG8 | -
Dolichyl-beta-D-glucosyl-phosphate dolichylphosphohydrolase | H2O + Dolichyl beta-D-glucosyl phosphate <=> H(+) + D-glucopyranose + Dolichyl phosphate | intracellular | 3.1.4.48 | ALG5 | -
MNXR16404_i | H2O + MNXM9298 <=> D-glucopyranose + MNXM9295 | intracellular | 3.2.1.84 | ROT2 | -
MNXR16405_i | H2O + MNXM9295 <=> D-glucopyranose + MNXM6479 | intracellular | 3.2.1.84 | ROT2 | -
R05982_c | 4 H2O + MNXM6479 <=> 4 D-mannopyranose + MNXM9328 | intracellular | 3.2.1.113 | MNS1 or MNL2 | -
MNXR16403_i | H2O + MNXM9288 <=> D-glucopyranose + MNXM9298 | intracellular | 3.2.1.106 | CWH41 | -
glycosyl transferase family 1 protein | GDP-alpha-D-mannose + MNXM9326 <=> GDP(2-) + (alpha-D-Mannosyl)4-beta-D-mannosyl-diacetylchitobiosyldiphosphodolichol | intracellular | 2.4.1.131 | ALG11 | -
GDPmannose:glycolipid 1,3-alpha-D-mannosyltransferase | GDP(2-) + alpha-D-Mannosyl-beta-D-mannosyl-diacetylchitobiosyldiphosphodolichol <=> beta-D-Mannosyldiacetylchitobiosyldiphosphodolichol + GDP-alpha-D-mannose | intracellular | 2.4.1.132 | ALG2 | -
GDPmannose:chitobiosyldiphosphodolichol beta-D-mannosyltransferase | GDP(2-) + beta-D-Mannosyldiacetylchitobiosyldiphosphodolichol <=> N,N'-Diacetylchitobiosyldiphosphodolichol + GDP-alpha-D-mannose | intracellular | 2.4.1.142 | ALG1 | -
GDP-mannose:glycolipid 1,2-alpha-D-mannosyltransferase | GDP-alpha-D-mannose + MNXM9296 <=> GDP(2-) + MNXM9326 | intracellular | 2.4.1.131 | ALG11 | -
GDP-D-mannose:D-Man-alpha-(1->3)-D-Man-beta-(1->4)-D-GlcNAc-beta-(1->4)-D-GlcNAc-diphosphodolichol alpha-6-mannosyltransferase | GDP(2-) + MNXM9296 <=> alpha-D-Mannosyl-beta-D-mannosyl-diacetylchitobiosyldiphosphodolichol + GDP-alpha-D-mannose | intracellular | 2.4.1.257 | ALG2 | -
R05976_c | Dolichyl diphosphate + MNXM9288 <=> Protein asparagine + MNXM9308 | intracellular | 2.4.99.18 | STT3 or OST4 or WBP1 or OST5 or OST1 or OST6 or SWP1 or OST3 or OST2 | -

Genes: ALG14, ALG13, DPM2, DPM1, ALG6, ALG12, ALG9, ALG3, CAX4, MNS1, MNL2, ROT2, CWH41, ALG11, STT3, OST4, WBP1, OST5, OST1, OST6, SWP1, OST3, OST2, ALG5, ALG2, ALG1, ALG7, SEC59, DIE2, ALG8